Aminoacyl-tRNA biosynthesis in Ralstonia solanacearum (strain GMI1000)
Subsystem of Path2Models BMID000000141032, a genome-scale metabolic model of Ralstonia solanacearum (strain GMI1000). It holds 25 reactions and 56 genes.
The model assigns no subsystems; reactions are grouped by the KEGG pathway of their KEGG reaction, so a group may be only a fragment of its pathway. Arrows are two-way because the pipeline did not curate directions.

- (6S)-5,6,7,8-tetrahydrofolate + N-formylmethionyl-tRNA(fMet) <=> 10-formyltetrahydrofolate(2-) + Met-tRNA(Met) in the intracellular. 10-Formyltetrahydrofolate:L-methionyl-tRNA N-formyltransferase (EC 2.1.2.9), encoded by RSc0072 or RSc1320.
- H(+) + diphosphate(3-) + AMP + Met-tRNA(Met) <=> ATP + L-methionine zwitterion + tRNA(Met) in the intracellular. L-Methionine:tRNAMet ligase (AMP-forming) (EC 6.1.1.10), encoded by RS03104 or RSc1818 or RSc2381 or MetaCyc_GCVU_4947_MONOMER or MetaCyc_GCVU_1852_MONOMER or MetaCyc_GCVU_2422_MONOMER.
- H(+) + ATP + L-cysteine zwitterion + tRNA(Cys) <=> diphosphate(3-) + AMP + L-cysteinyl-tRNA(Cys) in the intracellular. L-Cysteine:tRNA(Cys) ligase (AMP-forming) (EC 6.1.1.16), encoded by RSc1167 or RSc2241 or MetaCyc_GCVU_1180_MONOMER.
- ATP + L-glutamate + tRNA(Glu) <=> diphosphate(3-) + AMP + L-glutamyl-tRNA(Glu) in the intracellular. L-glutamate:tRNA(Glu) ligase (AMP-forming) (EC 6.1.1.17, 6.1.1.24), encoded by RSc1179 or MetaCyc_GCVU_1193_MONOMER.
- H2O + ATP + L-glutamine zwitterion + L-glutamyl-tRNA(Glu) <=> 2 H(+) + ADP + L-glutamate + Gln-tRNA(Gln) + phosphate in the intracellular. Glu-tRNA(Gln):L-glutamine amido-ligase(ADP-forming) (EC 6.3.5.7), encoded by RSc0054 or RSc0057 or RSc0058 or RSc0589 or MetaCyc_GCVU_54_MONOMER or MetaCyc_GCVU_57_MONOMER or MetaCyc_GCVU_58_MONOMER.
- H(+) + diphosphate(3-) + AMP + Gln-tRNA(Gln) <=> ATP + L-glutamine zwitterion + tRNA(Gln) in the intracellular. L-Glutamine:tRNA(Gln) ligase (AMP-forming) (EC 6.1.1.18), encoded by RSc0791 or MetaCyc_GCVU_797_MONOMER.
- H2O + ATP + L-glutamine zwitterion + L-aspartyl-tRNA(Asn) <=> 2 H(+) + ADP + L-glutamate + Asn-tRNA(Asn) + phosphate in the intracellular. Asp-tRNA(Asn):L-glutamine amido-ligase (ADP-forming) (EC 6.3.5.6), encoded by RSc0054 or RSc0057 or RSc0058 or RSc0589.
- H(+) + diphosphate(3-) + AMP + Asn-tRNA(Asn) <=> L-asparagine zwitterion + ATP + tRNA(Asn) in the intracellular. L-Asparagine:tRNA(Asn) ligase (AMP-forming) (EC 6.1.1.22), no gene assigned.
- H(+) + ATP + tRNA(Gln) + L-glutamate <=> diphosphate(3-) + AMP + L-glutamyl-tRNA(Glu) in the intracellular. L-Glutamate:tRNA(Gln) ligase (AMP-forming) (EC 6.1.1.24), no gene assigned.
- H(+) + diphosphate(3-) + AMP + L-isoleucyl-tRNA(Ile) <=> L-isoleucine zwitterion + ATP + tRNA(Ile) in the intracellular. L-Isoleucine:tRNA(Ile) ligase (AMP-forming) (EC 6.1.1.5), encoded by RSc2458 or MetaCyc_GCVU_2500_MONOMER.
- H(+) + diphosphate(3-) + AMP + L-histidyl-tRNA(His) <=> L-histidine zwitterion + ATP + tRNA(His) in the intracellular. L-Histidine:tRNA(His) ligase (AMP-forming) (EC 6.1.1.21), encoded by RSc1216 or MetaCyc_GCVU_1236_MONOMER.
- H(+) + diphosphate(3-) + AMP + L-phenylalanyl-tRNA(Phe) <=> ATP + tRNA(Phe) + L-phenylalanine in the intracellular. L-Phenylalanine:tRNA(Ala) ligase (AMP-forming) (EC 6.1.1.20), encoded by RSc1581 or RSc1582 or MetaCyc_GCVU_1610_MONOMER or MetaCyc_GCVU_1611_MONOMER.
- 2 H(+) + diphosphate(3-) + AMP + Arg-tRNA(Arg) <=> ATP + L-argininium(1+) + tRNA(Arg) in the intracellular. L-Arginine:tRNA(Arg) ligase (AMP-forming) (EC 6.1.1.19), encoded by RSc0287 or MetaCyc_GCVU_288_MONOMER.
- H(+) + diphosphate(3-) + AMP + glycyl-tRNA(Gly) <=> glycine + ATP + tRNA(Gly) in the intracellular. glycine:tRNA(Gly) ligase (AMP-forming) (EC 6.1.1.14), encoded by RSc0524 or RSc0526 or MetaCyc_GCVU_526_MONOMER or MetaCyc_GCVU_528_MONOMER.
- ATP + L-aspartate(1-) + tRNA(Asp) <=> diphosphate(3-) + AMP + L-aspartyl-tRNA(Asn) in the intracellular. L-Aspartate:tRNA(Asp) ligase (AMP-forming) (EC 6.1.1.12, 6.1.1.23), encoded by RSc0466 or MetaCyc_GCVU_468_MONOMER.
- H(+) + diphosphate(3-) + AMP + L-seryl-tRNA(Ser) <=> ATP + L-serine + tRNA(Ser) in the intracellular. L-Serine:tRNA(Ser) ligase (AMP-forming) (EC 6.1.1.11), encoded by RSc2337 or MetaCyc_GCVU_2378_MONOMER.
- H(+) + ATP + L-serine + tRNA(Sec) <=> diphosphate(3-) + AMP + L-seryl-tRNA(Sec) in the intracellular. L-serine:tRNASec ligase (AMP-forming) (EC 6.1.1.11), encoded by RSc2337 or MetaCyc_GCVU_2378_MONOMER.
- H(+) + diphosphate(3-) + AMP + L-valyl-tRNA(Val) <=> L-valine zwitterion + ATP + tRNA(Val) in the intracellular. L-Valine:tRNAVal ligase (AMP-forming) (EC 6.1.1.9), encoded by RSc2236 or MetaCyc_GCVU_2276_MONOMER.
- H(+) + diphosphate(3-) + AMP + Ala-tRNA(Ala) <=> ATP + L-alanine zwitterion + tRNA(Ala) in the intracellular. L-Alanine:tRNA(Ala) ligase (AMP-forming) (EC 6.1.1.7), encoded by RSc0797 or MetaCyc_GCVU_803_MONOMER.
- H(+) + ATP + L-lysinium(1+) + MNXM95609 <=> diphosphate(3-) + AMP + L-lysyl-tRNA(Lys) in the intracellular. L-Lysine:tRNALys ligase (AMP-forming) (EC 6.1.1.6), encoded by RSc1028 or MetaCyc_GCVU_1035_MONOMER.
- H(+) + diphosphate(3-) + AMP + Leu-tRNA(Leu) <=> L-leucine zwitterion + ATP + tRNA(Leu) in the intracellular. L-Leucine:tRNA(Leu) ligase (AMP-forming) (EC 6.1.1.4), encoded by RSc2744 or MetaCyc_GCVU_2786_MONOMER.
- H(+) + diphosphate(3-) + AMP + L-threonyl-tRNA(Thr) <=> L-threonine zwitterion + ATP + tRNA(Thr) in the intracellular. L-Threonine:tRNA(Thr) ligase (AMP-forming) (EC 6.1.1.3), encoded by RSc1577 or MetaCyc_GCVU_1606_MONOMER.
- H(+) + diphosphate(3-) + AMP + L-tryptophyl-tRNA(Trp) <=> ATP + tRNA(Trp) + L-tryptophan zwitterion in the intracellular. L-Tryptophan -tRNA(Trp) ligase (AMP-forming) (EC 6.1.1.2), encoded by RSc1143 or MetaCyc_GCVU_1156_MONOMER.
- H(+) + diphosphate(3-) + AMP + L-tyrosyl-tRNA(Tyr) <=> ATP + L-tyrosine zwitterion + tRNA(Tyr) in the intracellular. L-Tyrosine:tRNA(Tyr) ligase (AMP-forming) (EC 6.1.1.1), encoded by RSc0496 or MetaCyc_GCVU_498_MONOMER.
- H(+) + diphosphate(3-) + AMP + L-prolyl-tRNA(Pro) <=> L-proline + ATP + tRNA(Pro) in the intracellular. L-proline:tRNA(Pro) ligase (AMP-forming) (EC 6.1.1.15), encoded by RSc2816 or MetaCyc_GCVU_2858_MONOMER.